Bacteroides sp. 1_1_14 (cgj-tang/MAMBO_MCMC_run): Alanine and Aspartate Metabolism
Organism: Bacteroides sp.
10 reactions and 19 genes.
The model file names no subsystems; reactions are grouped by the subsystem or pathway that their identifiers have in BiGG, VMH, KEGG or MetaCyc, so a group may be only a fragment of its pathway.

reaction | equation | compartment | EC | gene rule | PMID
ALAD_R: Alanine dehydrogenase (EC 1.4.1.1) | L-alanine + H2O + NAD+ <=> H+ + NADH + Ammonium + pyruvate | cytosol | 1.4.1.1 | 0000000.0.peg.3317 [g102] | -
ALAR: alanine racemase | L-alanine <=> D-alanine | cytosol | 5.1.1.1 | 469585.3.peg.1860 [g103] | -
ALAALA: D-alanine--D-alanine ligase (EC 6.3.2.4) | 2 D-alanine + ATP => ADP + D-Alanyl-D-alanine + H+ + phosphate | cytosol | 6.3.2.4 | 0000000.0.peg.3643 [g97] | -
ARGSSr: argininosuccinate synthase, reversible | L-aspartate(1-) + ATP + L-citrulline <=> AMP + N(omega)-(L-Arginino)succinate + H+ + Diphosphate | cytosol | 6.3.4.5 | 469585.3.peg.3692 [g129] | -
ASNS1: asparagine synthase (glutamine-hydrolysing) | L-aspartate(1-) + ATP + L-glutamine + H2O => AMP + L-asparagine + L-glutamate(1-) + H+ + Diphosphate | cytosol | 6.3.5.4 | 469585.3.peg.4198 [g134] | -
r0127: L-Asparagine amidohydrolase Alanine and aspartate metabolism / Cyanoamino acid metabolism / Nitrogen metabolism EC:3.5.1.1 EC:3.5.1.38 | L-asparagine + H2O => L-aspartate(1-) + Ammonium | cytosol | 3.5.1.38 | 469585.3.peg.2800 [g885] or 469585.3.peg.4154 [g886] or 469585.3.peg.4899 [g887] | -
ASNS2: asparagine synthetase | L-aspartate(1-) + ATP + Ammonium => AMP + L-asparagine + H+ + Diphosphate | cytosol | 6.3.1.1 | 469585.3.peg.701 [g135] | -
ASPO1: L-aspartate oxidase | L-aspartate(1-) + H2O + O2 => Hydrogen peroxide + Ammonium + Oxaloacetate | cytosol | 1.4.3.16 | 0000000.0.peg.3802 [g142] | -
ASPTA: aspartate transaminase | 2-Oxoglutarate + L-aspartate(1-) <=> L-glutamate(1-) + Oxaloacetate | cytosol | 2.6.1.1 | 469585.3.peg.1708 [g143] or 469585.3.peg.3407 [g144] or 469585.3.peg.3650 [g145] or 469585.3.peg.3998 [g146] or 469585.3.peg.4888 [g147] | -
ASPT: L-aspartase | L-aspartate(1-) => Fumarate + Ammonium | cytosol | 4.3.1.1 | 469585.3.peg.1480 [g138] or 469585.3.peg.2802 [g139] or 469585.3.peg.3115 [g140] or 469585.3.peg.4900 [g141] | -